One subsystem of SRR9222247.asm1 (Gibbons-Lab/2021_microbiome_course_data), a genome-scale metabolic model of an organism or community that the file does not name: 10 reactions and 8 genes.
The model file names no subsystems; reactions are grouped by the subsystem or pathway that their identifiers have in BiGG, VMH, KEGG or MetaCyc, so a group may be only a fragment of its pathway.

1. Murein D,D-carboxypeptidase (murein5p3p) (periplasm), EC 3.4.16.4
   H2O + Two linked disacharide pentapeptide and tripeptide murein units (uncrosslinked, middle of chain) => D-Alanine + Two linked disacharide tetrapeptide and tripeptide murein units (uncrosslinked, middle of chain)  (periplasm)
   Genes: k79_44_1 or k79_63_47

2. Murein polymerizing transglycosylase
   2 Undecaprenyl-diphospho-N-acetylmuramoyl-(N-acetylglucosamine)-L-ala-D-glu-meso-2,6-diaminopimeloyl-D-ala-D-ala [cytosol] => 2 H+ [cytosol] + Two linked disacharide pentapeptide murein units (uncrosslinked, middle of chain) [periplasm] + 2 Undecaprenyl diphosphate [cytosol]
   Genes: k79_31_30 or k79_3_62 or k79_3_66 or k79_64_39 or (k79_31_30 and k79_3_66) or (k79_3_66 and k79_64_39)

3. Murein crosslinking transpeptidase 1A:(A2pm->D-ala) (periplasm)
   Two linked disacharide pentapeptide murein units (uncrosslinked, middle of chain) => D-Alanine + Two disacharide linked murein units, pentapeptide crosslinked tetrapeptide (A2pm->D-ala) (middle of chain)  (periplasm)
   Genes: k79_31_30 or k79_3_61 or k79_3_62 or k79_64_39 or k79_92_13

4. Murein D,D-carboxypeptidase (murein5px4p) (periplasm), EC 3.4.16.4
   H2O + Two disacharide linked murein units, pentapeptide crosslinked tetrapeptide (A2pm->D-ala) (middle of chain) => D-Alanine + Two disacharide linked murein units, tetrapeptide corsslinked tetrapeptide (A2pm->D-ala) (middle of chain)  (periplasm)
   Genes: k79_44_1 or k79_63_47

5. Murein crosslinking transpeptidase 1B:(A2pm->A2pm) (periplasm)
   Two linked disacharide pentapeptide murein units (uncrosslinked, middle of chain) => D-Alanyl-D-alanine + Two disacharide linked murein units, pentapeptide corsslinked tripeptide (A2pm->A2pm) (middle of chain)  (periplasm)
   Genes: k79_31_30 or k79_3_62 or k79_64_39 or k79_92_13

6. Murein D,D-carboxypeptidase (murein5p5p) (periplasm), EC 3.4.16.4
   H2O + Two linked disacharide pentapeptide murein units (uncrosslinked, middle of chain) => D-Alanine + Two linked disacharide pentapeptide and tetrapeptide murein units (uncrosslinked, middle of chain)  (periplasm)
   Genes: k79_44_1 or k79_63_47

7. Murein D,D-carboxypeptidase (murein5p4p) (periplasm), EC 3.4.16.4
   H2O + Two linked disacharide pentapeptide and tetrapeptide murein units (uncrosslinked, middle of chain) => D-Alanine + Two linked disacharide tetrapeptide murein units (uncrosslinked, middle of chain)  (periplasm)
   Genes: k79_44_1 or k79_63_47

8. Murein polymerizing transglycosylase 2 (three linked units)
   Two linked disacharide pentapeptide murein units (uncrosslinked, middle of chain) [periplasm] + Undecaprenyl-diphospho-N-acetylmuramoyl-(N-acetylglucosamine)-L-ala-D-glu-meso-2,6-diaminopimeloyl-D-ala-D-ala [cytosol] => H+ [cytosol] + Three linked disacharide pentapeptide murein units (uncrosslinked, middle of chain) [periplasm] + Undecaprenyl diphosphate [cytosol]
   Genes: k79_31_30 or k79_3_66 or k79_64_39 or (k79_31_30 and k79_3_66) or (k79_3_66 and k79_64_39)

9. Murein crosslinking transpeptidase 1A:(A2pm->D-ala) (periplasm)
   Three linked disacharide pentapeptide murein units (uncrosslinked, middle of chain) => 2 D-Alanine + Three disacharide linked murein units (pentapeptide crosslinked tetrapeptide (A2pm->D-ala) tetrapeptide corsslinked tetrapeptide (A2pm->D-ala)) (middle of chain)  (periplasm)
   Genes: k79_31_30 or k79_3_61 or k79_3_62 or k79_64_39 or k79_92_13

10. Murein D,D-carboxypeptidase (murein5px4px4p) (periplasm), EC 3.4.16.4
   H2O + Three disacharide linked murein units (pentapeptide crosslinked tetrapeptide (A2pm->D-ala) tetrapeptide corsslinked tetrapeptide (A2pm->D-ala)) (middle of chain) => D-Alanine + Three disacharide linked murein units (tetrapeptide crosslinked tetrapeptide (A2pm->D-ala) & tetrapeptide corsslinked tetrapeptide (A2pm->D-ala)) (middle of chain)  (periplasm)
   Genes: k79_44_1 or k79_63_47

Subsystem: Murein Biosynthesis